One subsystem of 824.5 (emmamglass/PATHGENN), a genome-scale metabolic model of Campylobacter gracilis: 3 reactions and 4 genes.
The model file names no subsystems; reactions are grouped by the subsystem or pathway that their identifiers have in BiGG, VMH, KEGG or MetaCyc, so a group may be only a fragment of its pathway.
Identifiers like cgra:CGRAC_1074 are KEGG genes, often of other species, which seem to stand in for this genome's matching genes.

1. PTAALT-RXN, EC 2.3.1.-, 2.3.1.222, 2.3.1.8
   Propionyl-CoA + Phosphate ⇌ Propionyl phosphate + CoA  (cytosol)
   Genes: cgra:CGRAC_1074

2. ATP:propanoate phosphotransferase, EC 2.7.2.1, 2.7.2.15
   Propionate + ATP ⇌ ADP + Propionyl phosphate  (cytosol)
   Genes: cgra:CGRAC_1073

3. R02528, EC 1.1.1.-
   NADPH + H+ + 2-Oxopropanal ⇌ Acetol + NADP  (cytosol)
   Genes: crx:CRECT_2399 or ccv:CCV52592_2016

Subsystem: Propanoate metabolism